Transport, Inner Membrane in Escherichia coli str. K-12 substr. MG1655 (part 2 of 2)
Subsystem of model (KeitaS/drug), a genome-scale metabolic model of Escherichia coli str. K-12 substr. MG1655. It holds 332 reactions and 248 genes.

- Inosine [periplasm] + H+ [periplasm] => H+ [cytoplasm] + Inosine [cytoplasm]. inosine transport in via proton symport (periplasm), encoded by nupG [b2964].
- Inosine [periplasm] + H+ [periplasm] <=> H+ [cytoplasm] + Inosine [cytoplasm]. inosine transport in via proton symport, reversible (periplasm), encoded by xapB [b2406].
- H2O [cytoplasm] + Isethionic acid [periplasm] + ATP [cytoplasm] => ADP [cytoplasm] + Isethionic acid [cytoplasm] + H+ [cytoplasm] + Phosphate [cytoplasm]. isethionate transport via ABC system (periplasm), encoded by (tauA [b0365] and tauB [b0366] and tauC [b0367]) or (ssuA [b0936] and ssuB [b0933] and ssuC [b0934]).
- H2O [cytoplasm] + KDO(2)-lipid IV(A) [cytoplasm] + ATP [cytoplasm] => ADP [cytoplasm] + KDO(2)-lipid IV(A) [periplasm] + H+ [cytoplasm] + Phosphate [cytoplasm]. KDO(2)-lipid IV A transport via ABC system (periplasm), encoded by msbA [b0914].
- L-Lactate [periplasm] + H+ [periplasm] <=> H+ [cytoplasm] + L-Lactate [cytoplasm]. L-lactate reversible transport via proton symport (periplasm), encoded by lldP [b3603] or glcA [b2975].
- H+ [periplasm] + L-alanine-D-glutamate [periplasm] => L-alanine-D-glutamate [cytoplasm] + H+ [cytoplasm]. L-alanyl-D-glutamate transport in via proton symport (periplasm), encoded by dtpA [b1634] or dtpB [b3496] or dtpC [b4130] or dtpD [b0709].
- L-alanine-L-glutamate [periplasm] + H+ [periplasm] => H+ [cytoplasm] + L-alanine-L-glutamate [cytoplasm]. L-alanyl-L-glutamate transport in via proton symport (periplasm), encoded by dtpA [b1634] or dtpB [b3496] or dtpC [b4130] or dtpD [b0709].
- L-Leucine [periplasm] + ATP [cytoplasm] + H2O [cytoplasm] => Phosphate [cytoplasm] + L-Leucine [cytoplasm] + ADP [cytoplasm] + H+ [cytoplasm]. L-leucine transport via ABC system (periplasm), encoded by (livF [b3454] and livG [b3455] and livH [b3457] and livJ [b3460] and livM [b3456]) or (livF [b3454] and livG [b3455] and livH [b3457] and livK [b3458] and livM [b3456]).
- H+ [periplasm] + L-Leucine [periplasm] <=> H+ [cytoplasm] + L-Leucine [cytoplasm]. L-leucine reversible transport via proton symport (periplasm), encoded by brnQ [b0401].
- H+ [periplasm] + Lipoate [periplasm] => H+ [cytoplasm] + Lipoate [cytoplasm]. Lipoate transport via proton symport (periplasm), no gene assigned.
- H+ [periplasm] + L-Lyxose [periplasm] => H+ [cytoplasm] + L-Lyxose [cytoplasm]. L-Lyxose transport via proton symport (periplasm), encoded by rhaT [b3907].
- D-Malate [periplasm] + 2 H+ [periplasm] => 2 H+ [cytoplasm] + D-Malate [cytoplasm]. D-Malate transport via proton symport (2 H) (periplasm), encoded by dctA [b3528].
- H2O [cytoplasm] + Maltohexaose [periplasm] + ATP [cytoplasm] => H+ [cytoplasm] + ADP [cytoplasm] + Phosphate [cytoplasm] + Maltohexaose [cytoplasm]. maltohexaose transport via ABC system (periplasm), encoded by malE [b4034] and malF [b4033] and malG [b4032] and malK [b4035].
- Maltopentaose [periplasm] + ATP [cytoplasm] + H2O [cytoplasm] => Phosphate [cytoplasm] + ADP [cytoplasm] + Maltopentaose [cytoplasm] + H+ [cytoplasm]. maltopentaose transport via ABC system (periplasm), encoded by malE [b4034] and malF [b4033] and malG [b4032] and malK [b4035].
- H2O [cytoplasm] + Maltotriose [periplasm] + ATP [cytoplasm] => Maltotriose [cytoplasm] + H+ [cytoplasm] + ADP [cytoplasm] + Phosphate [cytoplasm]. Maltotriose transport via ABC system (periplasm) (EC 3.6.3), encoded by malE [b4034] and malF [b4033] and malG [b4032] and malK [b4035].
- Maltotetraose [periplasm] + ATP [cytoplasm] + H2O [cytoplasm] => Phosphate [cytoplasm] + Maltotetraose [cytoplasm] + H+ [cytoplasm] + ADP [cytoplasm]. maltotetraose transport via ABC system (periplasm) (EC 3.6.3), encoded by malE [b4034] and malF [b4033] and malG [b4032] and malK [b4035].
- H2O [cytoplasm] + Maltose [periplasm] + ATP [cytoplasm] => H+ [cytoplasm] + ADP [cytoplasm] + Maltose [cytoplasm] + Phosphate [cytoplasm]. maltose transport via ABC system (periplasm) (EC 3.6.3.19), encoded by malE [b4034] and malF [b4033] and malG [b4032] and malK [b4035].
- Maltose [periplasm] + Phosphoenolpyruvate [cytoplasm] => Maltose 6'-phosphate [cytoplasm] + Pyruvate [cytoplasm]. maltose transport via PEP:Pyr PTS (periplasm), encoded by crr [b2417] and malX [b1621] and ptsH [b2415] and ptsI [b2416].
- D-Mannose 6-phosphate [periplasm] + 2 Phosphate [cytoplasm] => 2 Phosphate [periplasm] + D-Mannose 6-phosphate [cytoplasm]. Mannose-6-phosphate transport via phosphate antiport (periplasm), encoded by uhpT [b3666].
- Phosphoenolpyruvate [cytoplasm] + 2(alpha-D-Mannosyl)-D-glycerate [periplasm] => 2(alpha-D-Mannosyl-6-phosphate)-D-glycerate [cytoplasm] + Pyruvate [cytoplasm]. 2-O-alpha-mannosyl-D-glycerate transport via PEP:Pyr PTS (periplasm), encoded by mngA [b0731] and ptsH [b2415] and ptsI [b2416].
- D-Mannose [periplasm] + Phosphoenolpyruvate [cytoplasm] => D-Mannose 6-phosphate [cytoplasm] + Pyruvate [cytoplasm]. D-mannose transport via PEP:Pyr PTS (periplasm), encoded by manX [b1817] and manY [b1818] and manZ [b1819] and ptsH [b2415] and ptsI [b2416].
- Methanol [periplasm] <=> Methanol [cytoplasm]. Methanol reversible transport via diffusion (periplasm), spontaneous (no gene).
- H2O [cytoplasm] + ATP [cytoplasm] + D-Methionine [periplasm] => D-Methionine [cytoplasm] + H+ [cytoplasm] + ADP [cytoplasm] + Phosphate [cytoplasm]. D-methionine transport via ABC system (periplasm), encoded by metI [b0198] and metN [b0199] and metQ [b0197].
- H2O [cytoplasm] + L-Methionine Sulfoxide [periplasm] + ATP [cytoplasm] => L-Methionine Sulfoxide [cytoplasm] + Phosphate [cytoplasm] + H+ [cytoplasm] + ADP [cytoplasm]. L-methionine S-oxide transport via ABC system (periplasm), no gene assigned.
- L-methionine-R-sulfoxide [periplasm] + ATP [cytoplasm] + H2O [cytoplasm] => Phosphate [cytoplasm] + L-methionine-R-sulfoxide [cytoplasm] + H+ [cytoplasm] + ADP [cytoplasm]. L-methionine R-oxide transport via ABC system (periplasm), no gene assigned.
- L-Methionine [periplasm] + H2O [cytoplasm] + ATP [cytoplasm] => ADP [cytoplasm] + L-Methionine [cytoplasm] + H+ [cytoplasm] + Phosphate [cytoplasm]. L-methionine transport via ABC system (periplasm), encoded by metI [b0198] and metN [b0199] and metQ [b0197].
- H+ [periplasm] + S-Methyl-L-methionine [periplasm] => S-Methyl-L-methionine [cytoplasm] + H+ [cytoplasm]. S-methylmethionine permease (periplasm), encoded by mmuP [b0260].
- D-Mannitol [periplasm] + Phosphoenolpyruvate [cytoplasm] => D-Mannitol 1-phosphate [cytoplasm] + Pyruvate [cytoplasm]. mannitol transport via PEP:Pyr PTS (periplasm), encoded by mtlA [b3599] and ptsH [b2415] and ptsI [b2416].
- Mn2+ [periplasm] + H+ [periplasm] => Mn2+ [cytoplasm] + H+ [cytoplasm]. manganese (Mn+2) transport in via proton symport (periplasm), encoded by mntH [b2392].
- H2O [cytoplasm] + methanesulfonate [periplasm] + ATP [cytoplasm] => methanesulfonate [cytoplasm] + Phosphate [cytoplasm] + ADP [cytoplasm] + H+ [cytoplasm]. methanesulfonate transport via ABC system (periplasm), encoded by ssuA [b0936] and ssuB [b0933] and ssuC [b0934].
- Nicotinate [periplasm] => Nicotinate [cytoplasm]. Nicotinic acid uptake (periplasm), no gene assigned.
- NMN [periplasm] => NMN [cytoplasm]. NMN permease (periplasm), encoded by pnuC [b0751].
- H2O [cytoplasm] + NMN [periplasm] => alpha-D-Ribose 5-phosphate [cytoplasm] + Nicotinamide [cytoplasm] + H+ [cytoplasm]. NMN transport via NMN glycohydrolase (periplasm) (EC 3.2.2.14), no gene assigned.
- Orotate [periplasm] + 2 H+ [periplasm] => 2 H+ [cytoplasm] + Orotate [cytoplasm]. Orotate transport via proton symport (2 H) (periplasm), encoded by dctA [b3528].
- H2O [cytoplasm] + 1,2-didodecanoyl-sn-glycerol 3-phosphate [cytoplasm] + ATP [cytoplasm] => Phosphate [cytoplasm] + ADP [cytoplasm] + H+ [cytoplasm] + 1,2-didodecanoyl-sn-glycerol 3-phosphate [periplasm]. phosphatidate transport via ABC system (n-C12:0, periplasm), encoded by msbA [b0914].
- H2O [cytoplasm] + 1,2-ditetradecanoyl-sn-glycerol 3-phosphate [cytoplasm] + ATP [cytoplasm] => ADP [cytoplasm] + 1,2-ditetradecanoyl-sn-glycerol 3-phosphate [periplasm] + H+ [cytoplasm] + Phosphate [cytoplasm]. phosphatidate transport via ABC system (n-C14:0, periplasm), encoded by msbA [b0914].
- 1,2-ditetradec-7-enoyl-sn-glycerol 3-phosphate [cytoplasm] + H2O [cytoplasm] + ATP [cytoplasm] => 1,2-ditetradec-7-enoyl-sn-glycerol 3-phosphate [periplasm] + ADP [cytoplasm] + H+ [cytoplasm] + Phosphate [cytoplasm]. phosphatidate transport via ABC system (n-C14:1, periplasm), encoded by msbA [b0914].
- H2O [cytoplasm] + 1,2-dihexadecanoyl-sn-glycerol 3-phosphate [cytoplasm] + ATP [cytoplasm] => H+ [cytoplasm] + Phosphate [cytoplasm] + 1,2-dihexadecanoyl-sn-glycerol 3-phosphate [periplasm] + ADP [cytoplasm]. phosphatidate transport via ABC system (n-C16:0, periplasm), encoded by msbA [b0914].
- 1,2-dihexadec-9-enoyl-sn-glycerol 3-phosphate [cytoplasm] + ATP [cytoplasm] + H2O [cytoplasm] => Phosphate [cytoplasm] + H+ [cytoplasm] + ADP [cytoplasm] + 1,2-dihexadec-9-enoyl-sn-glycerol 3-phosphate [periplasm]. phosphatidate transport via ABC system (n-C16:1, periplasm), encoded by msbA [b0914].
- 1,2-dioctadecanoyl-sn-glycerol 3-phosphate [cytoplasm] + ATP [cytoplasm] + H2O [cytoplasm] => 1,2-dioctadecanoyl-sn-glycerol 3-phosphate [periplasm] + H+ [cytoplasm] + ADP [cytoplasm] + Phosphate [cytoplasm]. phosphatidate transport via ABC system (n-C18:0, periplasm), encoded by msbA [b0914].
- 1,2-dioctadec-11-enoyl-sn-glycerol 3-phosphate [cytoplasm] + H2O [cytoplasm] + ATP [cytoplasm] => ADP [cytoplasm] + Phosphate [cytoplasm] + H+ [cytoplasm] + 1,2-dioctadec-11-enoyl-sn-glycerol 3-phosphate [periplasm]. phosphatidate transport via ABC system (n-C18:1, periplasm), encoded by msbA [b0914].
- Phenylacetaldehyde [periplasm] + H+ [periplasm] <=> H+ [cytoplasm] + Phenylacetaldehyde [cytoplasm]. phenylacetaldehyde reversible transport via proton symport (periplasm), no gene assigned.
- phosphatidylethanolamine (didodecanoyl, n-C12:0) [cytoplasm] + ATP [cytoplasm] + H2O [cytoplasm] => Phosphate [cytoplasm] + ADP [cytoplasm] + phosphatidylethanolamine (didodecanoyl, n-C12:0) [periplasm] + H+ [cytoplasm]. phosphatidylethanolamine transport via ABC system (n-C12:0, periplasm), encoded by msbA [b0914].
- H2O [cytoplasm] + phosphatidylethanolamine (ditetradecanoyl, n-C14:0) [cytoplasm] + ATP [cytoplasm] => phosphatidylethanolamine (ditetradecanoyl, n-C14:0) [periplasm] + ADP [cytoplasm] + H+ [cytoplasm] + Phosphate [cytoplasm]. phosphatidylethanolamine transport via ABC system (n-C14:0, periplasm), encoded by msbA [b0914].
- phosphatidylethanolamine (ditetradec-7-enoyl, n-C14:1) [cytoplasm] + H2O [cytoplasm] + ATP [cytoplasm] => Phosphate [cytoplasm] + ADP [cytoplasm] + H+ [cytoplasm] + phosphatidylethanolamine (ditetradec-7-enoyl, n-C14:1) [periplasm]. phosphatidylethanolamine transport via ABC system (n-C14:1, periplasm), encoded by msbA [b0914].
- H2O [cytoplasm] + phosphatidylethanolamine (dihexadecanoyl, n-C16:0) [cytoplasm] + ATP [cytoplasm] => phosphatidylethanolamine (dihexadecanoyl, n-C16:0) [periplasm] + H+ [cytoplasm] + ADP [cytoplasm] + Phosphate [cytoplasm]. phosphatidylethanolamine transport via ABC system (n-C16:0, periplasm), encoded by msbA [b0914].
- H2O [cytoplasm] + ATP [cytoplasm] + phosphatidylethanolamine (dihexadec-9enoyl, n-C16:1) [cytoplasm] => phosphatidylethanolamine (dihexadec-9enoyl, n-C16:1) [periplasm] + ADP [cytoplasm] + H+ [cytoplasm] + Phosphate [cytoplasm]. phosphatidylethanolamine transport via ABC system (n-C16:1, periplasm), encoded by msbA [b0914].
- H2O [cytoplasm] + phosphatidylethanolamine (dioctadecanoyl, n-C18:0) [cytoplasm] + ATP [cytoplasm] => H+ [cytoplasm] + Phosphate [cytoplasm] + ADP [cytoplasm] + phosphatidylethanolamine (dioctadecanoyl, n-C18:0) [periplasm]. phosphatidylethanolamine transport via ABC system (n-C18:0, periplasm), encoded by msbA [b0914].
- phosphatidylethanolamine (dioctadec-11-enoyl, n-C18:1) [cytoplasm] + ATP [cytoplasm] + H2O [cytoplasm] => phosphatidylethanolamine (dioctadec-11-enoyl, n-C18:1) [periplasm] + Phosphate [cytoplasm] + H+ [cytoplasm] + ADP [cytoplasm]. phosphatidylethanolamine transport via ABC system (n-C18:1, periplasm), encoded by msbA [b0914].
- H2O [cytoplasm] + Phosphatidylglycerol (didodecanoyl, n-C12:0) [cytoplasm] + ATP [cytoplasm] => H+ [cytoplasm] + Phosphatidylglycerol (didodecanoyl, n-C12:0) [periplasm] + ADP [cytoplasm] + Phosphate [cytoplasm]. phosphatidylglycerol transport via ABC system (n-C12:0, periplasm), encoded by msbA [b0914].
- Phosphatidylglycerol (ditetradecanoyl, n-C14:0) [cytoplasm] + ATP [cytoplasm] + H2O [cytoplasm] => Phosphate [cytoplasm] + Phosphatidylglycerol (ditetradecanoyl, n-C14:0) [periplasm] + ADP [cytoplasm] + H+ [cytoplasm]. phosphatidylglycerol transport via ABC system (n-C14:0, periplasm), encoded by msbA [b0914].
- H2O [cytoplasm] + Phosphatidylglycerol (ditetradec-7-enoyl, n-C14:1) [cytoplasm] + ATP [cytoplasm] => H+ [cytoplasm] + Phosphate [cytoplasm] + Phosphatidylglycerol (ditetradec-7-enoyl, n-C14:1) [periplasm] + ADP [cytoplasm]. phosphatidylglycerol transport via ABC system (n-C14:1, periplasm), encoded by msbA [b0914].
- ATP [cytoplasm] + Phosphatidylglycerol (dihexadecanoyl, n-C16:0) [cytoplasm] + H2O [cytoplasm] => Phosphate [cytoplasm] + H+ [cytoplasm] + Phosphatidylglycerol (dihexadecanoyl, n-C16:0) [periplasm] + ADP [cytoplasm]. phosphatidylglycerol transport via ABC system (n-C16:0, periplasm), encoded by msbA [b0914].
- ATP [cytoplasm] + Phosphatidylglycerol (dihexadec-9-enoyl, n-C16:1) [cytoplasm] + H2O [cytoplasm] => H+ [cytoplasm] + ADP [cytoplasm] + Phosphate [cytoplasm] + Phosphatidylglycerol (dihexadec-9-enoyl, n-C16:1) [periplasm]. phosphatidylglycerol transport via ABC system (n-C16:1, periplasm), encoded by msbA [b0914].
- Phosphatidylglycerol (dioctadecanoyl, n-C18:0) [cytoplasm] + H2O [cytoplasm] + ATP [cytoplasm] => Phosphate [cytoplasm] + Phosphatidylglycerol (dioctadecanoyl, n-C18:0) [periplasm] + ADP [cytoplasm] + H+ [cytoplasm]. phosphatidylglycerol transport via ABC system (n-C18:0, periplasm), encoded by msbA [b0914].
- H2O [cytoplasm] + Phosphatidylglycerol (dioctadec-11-enoyl, n-C18:1) [cytoplasm] + ATP [cytoplasm] => Phosphatidylglycerol (dioctadec-11-enoyl, n-C18:1) [periplasm] + ADP [cytoplasm] + H+ [cytoplasm] + Phosphate [cytoplasm]. phosphatidylglycerol transport via ABC system (n-C18:1, periplasm), encoded by msbA [b0914].
- H2O [cytoplasm] + ATP [cytoplasm] + Phosphatidylglycerophosphate (didodecanoyl, n-C12:0) [cytoplasm] => Phosphate [cytoplasm] + ADP [cytoplasm] + Phosphatidylglycerophosphate (didodecanoyl, n-C12:0) [periplasm] + H+ [cytoplasm]. phosphatidylglycerophosphate transport via ABC system (n-C12:0, periplasm), encoded by msbA [b0914].
- H2O [cytoplasm] + ATP [cytoplasm] + Phosphatidylglycerophosphate (ditetradecanoyl, n-C14:0) [cytoplasm] => H+ [cytoplasm] + Phosphate [cytoplasm] + Phosphatidylglycerophosphate (ditetradecanoyl, n-C14:0) [periplasm] + ADP [cytoplasm]. phosphatidylglycerophosphate transport via ABC system (n-C14:0, periplasm), encoded by msbA [b0914].
- Phosphatidylglycerophosphate (ditetradec-7-enoyl, n-C14:1) [cytoplasm] + H2O [cytoplasm] + ATP [cytoplasm] => Phosphatidylglycerophosphate (ditetradec-7-enoyl, n-C14:1) [periplasm] + ADP [cytoplasm] + H+ [cytoplasm] + Phosphate [cytoplasm]. phosphatidylglycerophosphate transport via ABC system (n-C14:1, periplasm), encoded by msbA [b0914].
- Phosphatidylglycerophosphate (dihexadecanoyl, n-C16:0) [cytoplasm] + H2O [cytoplasm] + ATP [cytoplasm] => Phosphate [cytoplasm] + ADP [cytoplasm] + H+ [cytoplasm] + Phosphatidylglycerophosphate (dihexadecanoyl, n-C16:0) [periplasm]. phosphatidylglycerophosphate transport via ABC system (n-C16:0, periplasm), encoded by msbA [b0914].
- H2O [cytoplasm] + Phosphatidylglycerophosphate (dihexadec-9-enoyl, n-C16:1) [cytoplasm] + ATP [cytoplasm] => ADP [cytoplasm] + Phosphatidylglycerophosphate (dihexadec-9-enoyl, n-C16:1) [periplasm] + H+ [cytoplasm] + Phosphate [cytoplasm]. phosphatidylglycerophosphate transport via ABC system (n-C16:1, periplasm), encoded by msbA [b0914].
- H2O [cytoplasm] + Phosphatidylglycerophosphate (dioctadecanoyl, n-C18:0) [cytoplasm] + ATP [cytoplasm] => Phosphatidylglycerophosphate (dioctadecanoyl, n-C18:0) [periplasm] + ADP [cytoplasm] + H+ [cytoplasm] + Phosphate [cytoplasm]. phosphatidylglycerophosphate transport via ABC system (n-C18:0, periplasm), encoded by msbA [b0914].
- H2O [cytoplasm] + Phosphatidylglycerophosphate (dioctadec-11-enoyl, n-C18:1) [cytoplasm] + ATP [cytoplasm] => H+ [cytoplasm] + Phosphate [cytoplasm] + ADP [cytoplasm] + Phosphatidylglycerophosphate (dioctadec-11-enoyl, n-C18:1) [periplasm]. phosphatidylglycerophosphate transport via ABC system (n-C18:1, periplasm), encoded by msbA [b0914].
- Protoheme [cytoplasm] + ATP [cytoplasm] + H2O [cytoplasm] => Phosphate [cytoplasm] + Protoheme [periplasm] + ADP [cytoplasm] + H+ [cytoplasm]. protoheme transport via ABC system (periplasm) (EC 3.6.3.41), encoded by ccmA [b2201] and ccmB [b2200] and ccmC [b2199] and ccmD [b2198] and ccmE [b2197].
- H+ [periplasm] + L-Phenylalanine [periplasm] <=> H+ [cytoplasm] + L-Phenylalanine [cytoplasm]. L-phenylalanine reversible transport via proton symport (periplasm), encoded by yddG [b1473] or aroP [b0112] or pheP [b0576].
- (R)-Pantothenate [periplasm] + Sodium [periplasm] => (R)-Pantothenate [cytoplasm] + Sodium [cytoplasm]. Pantothenate sodium symporter (periplasm), encoded by panF [b3258].
- Propanal [cytoplasm] <=> Propanal [periplasm]. propanal transport via channel (periplasm), no gene assigned.
- Propionate (n-C3:0) [periplasm] + Sodium [periplasm] => Sodium [cytoplasm] + Propionate (n-C3:0) [cytoplasm]. Na+/Propionate symporter (periplasm), encoded by putP [b1015].
- Phenylpropanoate [periplasm] + H+ [periplasm] <=> Phenylpropanoate [cytoplasm] + H+ [cytoplasm]. 3-phenylpropionate transport via proton symport, reversible (periplasm), encoded by hcaT [b2536].
- L-Prolinylglycine [periplasm] + H2O [cytoplasm] + ATP [cytoplasm] => Phosphate [cytoplasm] + ADP [cytoplasm] + H+ [cytoplasm] + L-Prolinylglycine [cytoplasm]. L-Prolinylglycine (Pro-Gly) transport via ABC system (periplasm), encoded by dppA [b3544] and dppB [b3543] and dppC [b3542] and dppD [b3541] and dppF [b3540].
- L-Proline [periplasm] + H2O [cytoplasm] + ATP [cytoplasm] => L-Proline [cytoplasm] + ADP [cytoplasm] + H+ [cytoplasm] + Phosphate [cytoplasm]. L-proline transport via ABC system (periplasm), encoded by proV [b2677] and proW [b2678] and proX [b2679].
- H+ [periplasm] + L-Proline [periplasm] <=> L-Proline [cytoplasm] + H+ [cytoplasm]. L-proline reversible transport via proton symport (periplasm), encoded by proP [b4111].
- Sodium [periplasm] + L-Proline [periplasm] => L-Proline [cytoplasm] + Sodium [cytoplasm]. Na+/Proline-L symporter (periplasm), encoded by putP [b1015].
- psicoselysine [periplasm] + H+ [periplasm] => H+ [cytoplasm] + psicoselysine [cytoplasm]. psicoselysine transport via proton symport (periplasm), encoded by frlA [b3370].
- Putrescine [periplasm] + H2O [cytoplasm] + ATP [cytoplasm] => Phosphate [cytoplasm] + ADP [cytoplasm] + H+ [cytoplasm] + Putrescine [cytoplasm]. putrescine transport via ABC system (periplasm) (EC 3.6.3.31), encoded by (potF [b0854] and potG [b0855] and potH [b0856] and potI [b0857]) or (potA [b1126] and potB [b1125] and potC [b1124] and potD [b1123]) or (ydcS [b1440] and ydcT [b1441] and ydcU [b1442] and ydcV [b1443]).
- Ornithine [cytoplasm] + Putrescine [periplasm] <=> Ornithine [periplasm] + Putrescine [cytoplasm]. putrescine/ornithine antiporter (periplasm), encoded by potE [b0692].
- L-Arginine [periplasm] + Ornithine [cytoplasm] <=> L-Arginine [cytoplasm] + Ornithine [periplasm]. arginine/ornithine antiporter (periplasm), encoded by ydgI [b1605].
- Agmatine [cytoplasm] + L-Arginine [periplasm] <=> L-Arginine [cytoplasm] + Agmatine [periplasm]. Arginine/agmatine antiport (periplasm), encoded by adiC [b4115].
- L-Arginine [cytoplasm] + H+ [periplasm] => H+ [cytoplasm] + L-Arginine [periplasm]. L-arginine transport out via proton antiport (cytoplasm to periplasm), encoded by argO [b2923].
- L-Arginine [periplasm] + H2O [cytoplasm] + ATP [cytoplasm] => L-Arginine [cytoplasm] + ADP [cytoplasm] + H+ [cytoplasm] + Phosphate [cytoplasm]. L-arginine transport via ABC system (periplasm) (EC 3.6.3.21), encoded by (argT [b2310] and hisM [b2307] and hisP [b2306] and hisQ [b2308]) or (artI [b0863] and artJ [b0860] and artM [b0861] and artP [b0864] and artQ [b0862]).
- H2O [cytoplasm] + ATP [cytoplasm] + Ornithine [periplasm] => ADP [cytoplasm] + Ornithine [cytoplasm] + H+ [cytoplasm] + Phosphate [cytoplasm]. ornithine transport via ABC system (periplasm) (EC 3.6.3.21), encoded by argT [b2310] and hisM [b2307] and hisP [b2306] and hisQ [b2308].
- Putrescine [periplasm] + H+ [periplasm] => H+ [cytoplasm] + Putrescine [cytoplasm]. putrescine transport in via proton symport, encoded by puuP [b1296] or potE [b0692].
- Pyridoxamine [periplasm] => Pyridoxamine [cytoplasm]. pyridoxamine import, no gene assigned.
- Pyridoxine [periplasm] => Pyridoxine [cytoplasm]. pyridoxine import, no gene assigned.
- Pyridoxal [periplasm] => Pyridoxal [cytoplasm]. pyridoxal import, no gene assigned.
- Quinate [periplasm] <=> Quinate [cytoplasm]. Quinate transport (periplasm), no gene assigned.
- H2O [cytoplasm] + D-Ribose [periplasm] + ATP [cytoplasm] => H+ [cytoplasm] + ADP [cytoplasm] + D-Ribose [cytoplasm] + Phosphate [cytoplasm]. D-ribose transport via ABC system (periplasm) (EC 3.6.3.17), encoded by (yjfF [b4231] and ytfQ [b4227] and ytfR [b4485] and ytfT [b4230]) or (rbsA [b3749] and rbsB [b3751] and rbsC [b3750] and rbsD [b3748]) or (alsA [b4087] and alsB [b4088] and alsC [b4086]).
- H+ [periplasm] + L-Rhamnose [periplasm] => L-Rhamnose [cytoplasm] + H+ [cytoplasm]. L-rhamnose transport via proton symport (periplasm), encoded by rhaT [b3907].
- Phosphoenolpyruvate [cytoplasm] + D-Sorbitol [periplasm] => Pyruvate [cytoplasm] + D-Sorbitol 6-phosphate [cytoplasm]. D-sorbitol transport via PEP:Pyr PTS (periplasm), encoded by ptsH [b2415] and ptsI [b2416] and srlA [b2702] and srlB [b2704] and srlE [b2703].
- H+ [periplasm] + L-Serine [periplasm] <=> L-Serine [cytoplasm] + H+ [cytoplasm]. L-serine reversible transport via proton symport (periplasm), encoded by sdaC [b2796] or tdcC [b3116].
- L-Serine [periplasm] + Sodium [periplasm] => L-Serine [cytoplasm] + Sodium [cytoplasm]. L-serine via sodium symport (periplasm), encoded by sstT [b3089].
- Shikimate [periplasm] + H+ [periplasm] => H+ [cytoplasm] + Shikimate [cytoplasm]. shikimate transport in via proton symport (periplasm), encoded by shiA [b1981].
- Phosphoenolpyruvate [cytoplasm] + Sucrose [periplasm] => Pyruvate [cytoplasm] + Sucrose 6-phosphate [cytoplasm]. sucrose transport via PEP:Pyr  (periplasm), encoded by crr [b2417] and murP [b2429] and ptsH [b2415] and ptsI [b2416].
- H2O [cytoplasm] + sulfoacetate [periplasm] + ATP [cytoplasm] => sulfoacetate [cytoplasm] + ADP [cytoplasm] + H+ [cytoplasm] + Phosphate [cytoplasm]. sulfoacetate transport via ABC system (periplasm), encoded by ssuA [b0936] and ssuB [b0933] and ssuC [b0934].
- D-tartrate [periplasm] + 3 H+ [periplasm] => 3 H+ [cytoplasm] + D-tartrate [cytoplasm]. D-tartrate transport via proton symport (3 H) (periplasm), encoded by dcuB [b4123].
- Taurine [periplasm] + H2O [cytoplasm] + ATP [cytoplasm] => Phosphate [cytoplasm] + ADP [cytoplasm] + H+ [cytoplasm] + Taurine [cytoplasm]. taurine transport via ABC system (periplasm) (EC 3.6.3.36), encoded by tauA [b0365] and tauB [b0366] and tauC [b0367].
- protein disulfide isomerase II (oxidized) [periplasm] + fused thiol:disulfide interchange protein (reduced) [cytoplasm] => protein disulfide isomerase II (reduced) [periplasm] + fused thiol:disulfide interchange protein (oxidized) [cytoplasm]. thiol:disulfide reductase (DsbC), encoded by dsbC [b2893] and dsbD [b4136].
- periplasmic disulfide isomerase/thiol-disulphide oxidase (oxidized) [periplasm] + fused thiol:disulfide interchange protein (reduced) [cytoplasm] => fused thiol:disulfide interchange protein (oxidized) [cytoplasm] + periplasmic disulfide isomerase/thiol-disulphide oxidase (reduced) [periplasm]. thiol:disulfide reductase (DsbG), encoded by dsbD [b4136] and dsbG [b0604].
- H+ [periplasm] + Thymidine [periplasm] => Thymidine [cytoplasm] + H+ [cytoplasm]. thymidine transport in via proton symport (periplasm), encoded by nupC [b2393] or nupG [b2964].
- Thymidine [periplasm] + H+ [periplasm] <=> H+ [cytoplasm] + Thymidine [cytoplasm]. thymidine transport in via proton symport, reversible (periplasm), encoded by xapB [b2406].
- Thiamin [periplasm] + ATP [cytoplasm] + H2O [cytoplasm] => Phosphate [cytoplasm] + H+ [cytoplasm] + ADP [cytoplasm] + Thiamin [cytoplasm]. thiamine transport via ABC system (periplasm), encoded by thiB [b0068] and thiP [b0067] and thiQ [b0066].
- Thymine [cytoplasm] + H+ [periplasm] => H+ [cytoplasm] + Thymine [periplasm]. thymine transport out via proton antiport (periplasm), no gene assigned.
- Trehalose [periplasm] + Phosphoenolpyruvate [cytoplasm] => Pyruvate [cytoplasm] + alpha,alpha'-Trehalose 6-phosphate [cytoplasm]. trehalose transport via PEP:Pyr PTS (periplasm) (EC 2.7.1.69), encoded by crr [b2417] and ptsH [b2415] and ptsI [b2416] and treB [b4240].
- H+ [periplasm] + L-Tryptophan [periplasm] <=> L-Tryptophan [cytoplasm] + H+ [cytoplasm]. L-tryptophan reversible transport via proton symport (periplasm), encoded by mtr [b3161] or tnaB [b3709] or yddG [b1473] or aroP [b0112].
- H+ [periplasm] + L-Tyrosine [periplasm] <=> H+ [cytoplasm] + L-Tyrosine [cytoplasm]. L-tyrosine reversible transport via proton symport (periplasm), encoded by yddG [b1473] or tyrP [b1907] or aroP [b0112] or pheP [b0576].
- Uracil [periplasm] + H+ [periplasm] => H+ [cytoplasm] + Uracil [cytoplasm]. uracil transport in via proton symport (periplasm), encoded by uraA [b2497].
- H+ [periplasm] + Uracil [periplasm] <=> H+ [cytoplasm] + Uracil [cytoplasm]. uracil transport in via proton symport, reversible (periplasm), encoded by rutG [b1006].
- Urea [periplasm] <=> Urea [cytoplasm]. Urea transport via facilitate diffusion (periplasm), encoded by glpF [b3927].
- H+ [periplasm] + Uridine [periplasm] => H+ [cytoplasm] + Uridine [cytoplasm]. uridine transport in via proton symport (periplasm), encoded by nupC [b2393] or nupG [b2964].
- Uridine [periplasm] + H+ [periplasm] <=> H+ [cytoplasm] + Uridine [cytoplasm]. uridine transport in via proton symport, reversible (periplasm), encoded by xapB [b2406].
- H2O [cytoplasm] + L-Valine [periplasm] + ATP [cytoplasm] => Phosphate [cytoplasm] + L-Valine [cytoplasm] + ADP [cytoplasm] + H+ [cytoplasm]. L-valine transport via ABC system (periplasm), encoded by livF [b3454] and livG [b3455] and livH [b3457] and livJ [b3460] and livM [b3456].
- H+ [periplasm] + L-Valine [periplasm] <=> H+ [cytoplasm] + L-Valine [cytoplasm]. L-valine reversible transport via proton symport (periplasm), encoded by brnQ [b0401] or (ygaH [b2683] and ygaZ [b2682]).
- H+ [periplasm] + Xanthine [periplasm] => Xanthine [cytoplasm] + H+ [cytoplasm]. xanthine transport in via proton symport (periplasm), encoded by xanP [b3654] or xanQ [b2882].
- Xanthine [periplasm] <=> Xanthine [cytoplasm]. xanthine reversible transport (periplasm), no gene assigned.
- Xanthosine [periplasm] + H+ [periplasm] <=> H+ [cytoplasm] + Xanthosine [cytoplasm]. Xanthosine transport via proton symport (periplasm), encoded by xapB [b2406].
- L-Xylulose [periplasm] + H+ [periplasm] => L-Xylulose [cytoplasm] + H+ [cytoplasm]. L-xylulose transport in via proton symport (periplasm), encoded by yiaM [b3577] and yiaN [b3578] and yiaO [b3579].
- H2O [cytoplasm] + D-Xylose [periplasm] + ATP [cytoplasm] => Phosphate [cytoplasm] + D-Xylose [cytoplasm] + H+ [cytoplasm] + ADP [cytoplasm]. D-xylose transport via ABC system (periplasm), encoded by xylF [b3566] and xylG [b3567] and xylH [b3568].
- H+ [periplasm] + D-Xylose [periplasm] => H+ [cytoplasm] + D-Xylose [cytoplasm]. D-xylose transport in via proton symport (periplasm), encoded by xylE [b4031].
- L-Arabinose [periplasm] + ATP [cytoplasm] + H2O [cytoplasm] => ADP [cytoplasm] + Phosphate [cytoplasm] + H+ [cytoplasm] + L-Arabinose [cytoplasm]. L-arabinose transport via ABC system (periplasm) (EC 3.6.3.17), encoded by araF [b1901] and araG [b1900] and araH [b4460].
- H+ [periplasm] + L-Arabinose [periplasm] <=> H+ [cytoplasm] + L-Arabinose [cytoplasm]. L-arabinose transport via proton symport (periplasm), encoded by araE [b2841].
- H+ [periplasm] + L-Arabinose [cytoplasm] => H+ [cytoplasm] + L-Arabinose [periplasm]. L-arabinose transport via proton antiport (periplasm), encoded by ydeA [b1528].
- H+ [periplasm] + 1,5-Diaminopentane [cytoplasm] + L-Lysine [periplasm] => 1,5-Diaminopentane [periplasm] + L-Lysine [cytoplasm] + H+ [cytoplasm]. Lysine/Cadaverine antiporter (periplasm), encoded by cadB [b4132].
- L-Lysine [cytoplasm] + H+ [periplasm] => L-Lysine [periplasm] + H+ [cytoplasm]. L-lysine transport out via proton antiport (cytoplasm to periplasm), encoded by argO [b2923].
- H2O [cytoplasm] + ATP [cytoplasm] + L-Lysine [periplasm] => H+ [cytoplasm] + Phosphate [cytoplasm] + L-Lysine [cytoplasm] + ADP [cytoplasm]. L-lysine transport via ABC system (periplasm) (EC 3.6.3.21), encoded by argT [b2310] and hisM [b2307] and hisP [b2306] and hisQ [b2308].
- H+ [periplasm] + L-Lysine [periplasm] => L-Lysine [cytoplasm] + H+ [cytoplasm]. L-lysine transport in via proton symport (periplasm), encoded by lysP [b2156].
- Citrate [cytoplasm] + H+ [periplasm] => H+ [cytoplasm] + Citrate [periplasm]. citrate transport out via proton antiport (periplasm), no gene assigned.
- Succinate [cytoplasm] + Citrate [periplasm] => Citrate [cytoplasm] + Succinate [periplasm]. Citrate transport via succinate antiport (periplasm), encoded by citT [b0612].
- Succinate [periplasm] + 2 H+ [periplasm] => Succinate [cytoplasm] + 2 H+ [cytoplasm]. succinate transport via proton symport (2 H) (periplasm), encoded by dctA [b3528].
- Succinate [cytoplasm] + L-Aspartate [periplasm] => Succinate [periplasm] + L-Aspartate [cytoplasm]. succinate:aspartate antiporter (periplasm), encoded by dcuA [b4138] or dcuB [b4123] or dcuC [b0621]. Closed in the default model.
- 3 H+ [periplasm] + Succinate [periplasm] => Succinate [cytoplasm] + 3 H+ [cytoplasm]. Succintate transport via proton symport (3 H) (periplasm), encoded by dcuB [b4123] or dcuA [b4138].
- Succinate [cytoplasm] + H+ [periplasm] => Succinate [periplasm] + H+ [cytoplasm]. succinate transport out via proton antiport (periplasm), no gene assigned.
- L-tartrate [periplasm] + Succinate [cytoplasm] <=> Succinate [periplasm] + L-tartrate [cytoplasm]. Tartrate/succinate antiporter (periplasm), encoded by ttdT [b3063].
- Fumarate [periplasm] + Succinate [cytoplasm] => Succinate [periplasm] + Fumarate [cytoplasm]. succinate:fumarate antiporter (periplasm), encoded by dcuB [b4123] or dcuC [b0621] or dcuA [b4138]. Closed in the default model.
- Succinate [cytoplasm] + L-Malate [periplasm] => Succinate [periplasm] + L-Malate [cytoplasm]. succinate:malate antiporter (periplasm), encoded by dcuA [b4138] or dcuB [b4123] or dcuC [b0621]. Closed in the default model.
- H+ [periplasm] + L-Malate [cytoplasm] => H+ [cytoplasm] + L-Malate [periplasm]. L-malate transport out via proton antiport (periplasm), no gene assigned.
- 2 H+ [periplasm] + L-Malate [periplasm] => L-Malate [cytoplasm] + 2 H+ [cytoplasm]. Malate transport via proton symport (2 H) (periplasm), encoded by dctA [b3528].
- L-Malate [periplasm] + 3 H+ [periplasm] => 3 H+ [cytoplasm] + L-Malate [cytoplasm]. Malate transport via proton symport (3 H) (periplasm), encoded by dcuB [b4123] or dcuA [b4138].
- D-tartrate [periplasm] + Succinate [cytoplasm] => Succinate [periplasm] + D-tartrate [cytoplasm]. succinate:D-tartrate antiporter (periplasm), encoded by dcuB [b4123]. Closed in the default model.
- D-Carnitine [periplasm] + ATP [cytoplasm] + H2O [cytoplasm] => Phosphate [cytoplasm] + D-Carnitine [cytoplasm] + ADP [cytoplasm] + H+ [cytoplasm]. D-carnitine transport via ABC system (periplasm), encoded by proV [b2677] and proW [b2678] and proX [b2679].
- H+ [periplasm] + D-Carnitine [periplasm] <=> D-Carnitine [cytoplasm] + H+ [cytoplasm]. D-carnitine outward transport (H+ antiport), encoded by proP [b4111].
- D-Carnitine [cytoplasm] + L-Carnitine [periplasm] => L-Carnitine [cytoplasm] + D-Carnitine [periplasm]. L-carnitine/D-carnitine antiporter (periplasm), encoded by caiT [b0040].
- L-Cysteine [cytoplasm] + ATP [cytoplasm] + H2O [cytoplasm] => Phosphate [cytoplasm] + L-Cysteine [periplasm] + ADP [cytoplasm] + H+ [cytoplasm]. L-cysteine export via ABC system (cytoplasm to periplasm) (EC 3.6.3.21), encoded by cydC [b0886] and cydD [b0887].
- L-Cysteine [periplasm] + ATP [cytoplasm] + H2O [cytoplasm] => Phosphate [cytoplasm] + L-Cysteine [cytoplasm] + ADP [cytoplasm] + H+ [cytoplasm]. L-cysteine uptake via ABC system (periplasm) (EC 3.6.3.21), no gene assigned.
- L-Cysteine [cytoplasm] => L-Cysteine [periplasm]. L-cysteine export via facilitated transport, encoded by eamB [b2578] or eamA [b1533].
- Formate [periplasm] + H+ [periplasm] => H+ [cytoplasm] + Formate [cytoplasm]. formate transport via proton symport (uptake only, periplasm), encoded by focA [b0904] or focB [b2492].
- Formate [cytoplasm] => Formate [periplasm]. formate transport via diffusion (cytoplasm to periplasm), encoded by focA [b0904] or focB [b2492].
- Reduced glutathione [cytoplasm] + ATP [cytoplasm] + H2O [cytoplasm] => Reduced glutathione [periplasm] + Phosphate [cytoplasm] + ADP [cytoplasm] + H+ [cytoplasm]. glutathione export via ABC system (cytoplasm to periplasm), encoded by cydC [b0886] and cydD [b0887].
- H2O [cytoplasm] + Reduced glutathione [periplasm] + ATP [cytoplasm] => Phosphate [cytoplasm] + H+ [cytoplasm] + Reduced glutathione [cytoplasm] + ADP [cytoplasm]. Reduced glutathione via ABC system (periplasm), encoded by gsiA [b0829] and gsiB [b0830] and gsiC [b0831] and gsiD [b0832].
- Indole [cytoplasm] + H+ [cytoplasm] => H+ [periplasm] + Indole [periplasm]. Indole transport via proton symport, irreversible (periplasm), encoded by (acrE [b3265] and acrF [b3266]) and tolC [b3035].
- Indole [periplasm] + H+ [periplasm] <=> Indole [cytoplasm] + H+ [cytoplasm]. Indole transport via proton symport, reversible (periplasm), encoded by mtr [b3161].
- H+ [periplasm] + Lactose [cytoplasm] => Lactose [periplasm] + H+ [cytoplasm]. Lactose transport via proton aniport (periplasm), encoded by setB [b2170] or setA [b0070] or ydeA [b1528].
- Lactose [periplasm] + H+ [periplasm] <=> H+ [cytoplasm] + Lactose [cytoplasm]. Lactose transport via proton symport (periplasm), encoded by lacY [b0343].
- H+ [periplasm] + Melibiose [periplasm] => H+ [cytoplasm] + Melibiose [cytoplasm]. melibiose transport in via symport (periplasm), encoded by melB [b4120].
- H+ [periplasm] + Melibiose [cytoplasm] => H+ [cytoplasm] + Melibiose [periplasm]. melibiose transport in via antiport (periplasm), encoded by ydeA [b1528].
- Spermidine [periplasm] + H2O [cytoplasm] + ATP [cytoplasm] => Spermidine [cytoplasm] + Phosphate [cytoplasm] + ADP [cytoplasm] + H+ [cytoplasm]. spermidine transport via ABC system (periplasm) (EC 3.6.3.31), encoded by (potA [b1126] and potB [b1125] and potC [b1124] and potD [b1123]) or (ydcS [b1440] and ydcT [b1441] and ydcU [b1442] and ydcV [b1443]).
- Spermidine [cytoplasm] + H+ [periplasm] => H+ [cytoplasm] + Spermidine [periplasm]. spermidine transport out via proton antiport (periplasm), encoded by mdtI [b1599] and mdtJ [b1600].
- L-Threonine [periplasm] + ATP [cytoplasm] + H2O [cytoplasm] => L-Threonine [cytoplasm] + Phosphate [cytoplasm] + H+ [cytoplasm] + ADP [cytoplasm]. L-threonine transport via ABC system (periplasm), encoded by livF [b3454] and livG [b3455] and livH [b3457] and livJ [b3460] and livM [b3456].
- L-Threonine [cytoplasm] + H+ [periplasm] => H+ [cytoplasm] + L-Threonine [periplasm]. L-threonine efflux transport via proton antiport (periplasm), encoded by rhtA [b0813] or rhtC [b3823].
- H+ [periplasm] + L-Threonine [periplasm] <=> L-Threonine [cytoplasm] + H+ [cytoplasm]. L-threonine reversible transport via proton symport (periplasm), encoded by tdcC [b3116].
- Sodium [periplasm] + L-Threonine [periplasm] => L-Threonine [cytoplasm] + Sodium [cytoplasm]. L-threonine  via sodium symport (periplasm), encoded by sstT [b3089].